bin_067 (David-Lee86/min-com-choc): uracil degradation I (reductive)
Organism: an organism or community that the file does not name
3 reactions and 2 genes.

1. 5,6-Dihydrouracil:NADP+ oxidoreductase (1.3.1.2-RXN)
   uracil + NADPH + H+ => 5,6-dihydrouracil + NADP+  (cytosol)

2. 5,6-Dihydrouracil amidohydrolase (DIHYDROPYRIMIDINASE-RXN)
   H2O + 5,6-dihydrouracil => H+ + 3-ureidopropanoate  (cytosol)

3. N-Carbamoyl-beta-alanine amidohydrolase (BETA-UREIDOPROPIONASE-RXN)
   3-ureidopropanoate + H2O + 2 H+ => β-alanine + ammonium + CO2  (cytosol)
   Genes: (bin_067_contig8_242594_242905_-) or (bin_067_contig8_241743_242561_-)